# Proteasome - Rhodococcus sp. AH-ZY2
KEGG pathway rhoy03050
Organism: Rhodococcus sp. AH-ZY2 (Prokaryotes > Bacteria > Actinomycetota > Rhodococcus)
Genes are placed on KEGG's reference pathway by orthology. The organism may not use every step.
Class: Genetic Information Processing > Folding, sorting and degradation

[Genes]
arc (QNA09_11380): (GenBank) proteasome ATPase [K13527]
prcA (QNA09_11405): (GenBank) proteasome subunit alpha [K03432; EC 3.4.25.1]
prcB (QNA09_11400): (GenBank) proteasome subunit beta [K03433; EC 3.4.25.1]
